Model Exported from COBRA Toolbox (emilpaulitz/PCM): Glutathione metabolism
Organism: an organism or community that the file does not name
8 reactions and 12 genes.

- Nicotinamide adenine dinucleotide phosphate + Isocitrate <=> Nicotinamide adenine dinucleotide phosphate - reduced + CO2, carbon dioxide + alpha-Ketoglutarate, 2-Oxoglutarate in the chloroplast. Isocitrate:NADP+ oxidoreductase (decarboxylating) (EC 1.1.1.42), encoded by LOC120080113 or lcl_NC_052354.1_prot_XP_038890600.1_537 or lcl_NC_052354.1_prot_XP_038890601.1_539 or lcl_NC_052360.1_prot_XP_038874477.1_1213 or lcl_NC_052360.1_prot_XP_038874478.1_1214.
- 2 H2O, water + Adenosine 5-triphosphate + 5-Oxoproline => Adenosine 5-diphosphate + Orthophosphate + Glutamate + 2 H+, proton in the chloroplast. 5-oxo-L-proline amidohydrolase (ATP-hydrolysing) (EC 3.5.2.9), encoded by Potri.017G124400 or Potri.004G091000. Evidence and GPR from Uniprot or BRENDA
- Adenosine 5-triphosphate + Glutamate + Cysteine => Adenosine 5-diphosphate + Orthophosphate + gamma-L-Glutamyl-L-cysteine in the chloroplast. L-glutamate:L-cysteine gamma-ligase (ADP-forming) (EC 6.3.2.2), encoded by LOC120067689.
- Adenosine 5-triphosphate + Glycine + gamma-L-Glutamyl-L-cysteine => Adenosine 5-diphosphate + Orthophosphate + Glutathione + 2 H+, proton in the chloroplast. gamma-L-glutamyl-L-cysteine:glycine ligase (ADP-forming) (EC 6.3.2.3), no gene assigned. Imported from aragem model, gpr from Uniprot
- 2 Glutathione + Dehydroascorbate => Ascorbate + Glutathione disulfide in the chloroplast. glutathione:dehydroascorbate oxidoreductase (EC 1.8.5.1), encoded by LOC120070347. Imported from aragem model, gpr from Uniprot
- Nicotinamide adenine dinucleotide phosphate - reduced + H+, proton + Glutathione disulfide => Nicotinamide adenine dinucleotide phosphate + 2 Glutathione in the chloroplast. glutathione:NADP+ oxidoreductase (EC 1.8.1.7), encoded by LOC120086855 or lcl_NC_052357.1_prot_XP_038899601.1_1126.
- H2O, water + Glutathione => Glutamate + Cys-Gly in the chloroplast. glutathione gamma-glutamylaminopeptidase (EC 3.4.19.13), encoded by unknown gene. Evidence and GPR from Uniprot or BRENDA
- H2O, water + Cys-Gly => Glycine + Cysteine in the chloroplast. L-cysteinylglycine dipeptidase (EC 3.4.11.1, 3.4.11.2, 3.4.11.23, 3.4.13.-), encoded by LOC120079996. Imported from aragem model, gpr from Uniprot

Genes: LOC120086855, lcl_NC_052357.1_prot_XP_038899601.1_1126, LOC120080113, lcl_NC_052354.1_prot_XP_038890600.1_537, lcl_NC_052354.1_prot_XP_038890601.1_539, lcl_NC_052360.1_prot_XP_038874477.1_1213, lcl_NC_052360.1_prot_XP_038874478.1_1214, LOC120067689, LOC120079996, LOC120070347, Potri.017G124400, Potri.004G091000